. (ModelSEED/MicrobiomeNotebooks): Pyrimidine metabolism
Organism: Bacteroides ovatus ATCC 8483
57 reactions and 34 genes.
The model file names no subsystems; reactions are grouped by the subsystem or pathway that their identifiers have in BiGG, VMH, KEGG or MetaCyc, so a group may be only a fragment of its pathway.

- ATP + CMP + H+ <-> ADP + CDP in the cytosol. ATP:CMP phosphotransferase (EC 2.7.4.14, 2.7.4.25), encoded by EMALNL_24485 or EMALNL_24720.
- ATP + CDP <-> ADP + CTP in the cytosol. ATP:CDP phosphotransferase (EC 2.7.4.6), encoded by EMALNL_09150.
- CTP + trdrd -> H2O + dCTP + trdox in the cytosol. 2'-Deoxyuridine 5'-triphosphate:oxydized-thioredoxin 2'-oxidoreductase (EC 1.17.4.2), encoded by EMALNL_21140 or EMALNL_23880.
- ATP + dCDP <-> ADP + dCTP in the cytosol. ATP:dCDP phosphotransferase (EC 2.7.4.6), encoded by EMALNL_09150.
- dCTP + Cytidine <-> CMP + H+ + dCDP in the cytosol. dCTP:cytidine 5'-phosphotransferase (EC 2.7.1.48), encoded by EMALNL_14320 or EMALNL_02320.
- ATP + H+ + dCMP <-> ADP + dCDP in the cytosol. ATP:dCMP phosphotransferase (EC 2.7.4.14, 2.7.4.25), encoded by EMALNL_24485 or EMALNL_24720.
- Uridine + dCTP <-> H+ + UMP + dCDP in the cytosol. dCTP:uridine 5'-phosphotransferase (EC 2.7.1.48), encoded by EMALNL_14320 or EMALNL_02320.
- dATP + Uridine <-> H+ + UMP + dADP in the cytosol. dATP:uridine 5'-phosphotransferase (EC 2.7.1.48), encoded by EMALNL_14320 or EMALNL_02320.
- H2O + UMP -> Phosphate + Uridine in the cytosol. Uridine 5'-monophosphate phosphohydrolase (EC 3.1.3.5), encoded by EMALNL_02130 or EMALNL_02135 or EMALNL_15635 or EMALNL_10375 or EMALNL_20020.
- Uridine + TTP -> H+ + UMP + dTDP in the cytosol. dTTP:uridine 5'-phosphotransferase (EC 2.7.1.48), encoded by EMALNL_14320 or EMALNL_02320.
- dGTP + Uridine <-> H+ + UMP + dGDP in the cytosol. dGTP:uridine 5'-phosphotransferase (EC 2.7.1.48), encoded by EMALNL_14320 or EMALNL_02320.
- ATP + H+ + UMP <-> ADP + UDP in the cytosol. ATP:UMP phosphotransferase (EC 2.7.4.14, 2.7.4.22, 2.7.4.4), encoded by EMALNL_00465.
- Uridine + dUTP <-> H+ + UMP + dUDP in the cytosol. dUTP:uridine 5'-phosphotransferase (EC 2.7.1.48), encoded by EMALNL_14320 or EMALNL_02320.
- ITP + Uridine <-> H+ + IDP + UMP in the cytosol. ITP:uridine 5'-phosphotransferase (EC 2.7.1.48), encoded by EMALNL_14320.
- ITP + Cytidine <-> CMP + H+ + IDP in the cytosol. ITP:cytidine 5'-phosphotransferase (EC 2.7.1.48), encoded by EMALNL_14320.
- dUTP + Cytidine <-> CMP + H+ + dUDP in the cytosol. dUTP:cytidine 5'-phosphotransferase (EC 2.7.1.48), encoded by EMALNL_14320 or EMALNL_02320.
- ATP + dUDP <-> ADP + dUTP in the cytosol. ATP:dUDP phosphotransferase (EC 2.7.4.6), encoded by EMALNL_09150.
- H2O + dUTP -> PPi + 2 H+ + dUMP in the cytosol. dUTP nucleotidohydrolase (EC 3.6.1.19, 3.6.1.23), encoded by EMALNL_06915.
- H2O + dUMP -> Phosphate + Deoxyuridine in the cytosol. 2'-Deoxyuridine 5'-monophosphate phosphohydrolase (EC 3.1.3.5), encoded by EMALNL_02130 or EMALNL_02135 or EMALNL_15635 or EMALNL_10375 or EMALNL_20020.
- ATP + Deoxyuridine -> ADP + H+ + dUMP in the cytosol. ATP:deoxyuridine 5'-phosphotransferase (EC 2.7.1.21), encoded by EMALNL_00615.
- 5-10-Methylenetetrahydrofolate + dUMP -> dTMP + Dihydrofolate in the cytosol. 5,10-Methylenetetrahydrofolate:dUMP C-methyltransferase (EC 2.1.1.45), encoded by EMALNL_24375.
- H2O + dTMP -> Phosphate + Thymidine in the cytosol. Thymidylate 5'-phosphohydrolase (EC 3.1.3.35, 3.1.3.5), encoded by EMALNL_02130 or EMALNL_02135 or EMALNL_15635 or EMALNL_10375 or EMALNL_20020.
- ATP + Thymidine -> ADP + H+ + dTMP in the cytosol. ATP:thymidine 5'-phosphotransferase (EC 2.7.1.21), encoded by EMALNL_00615.
- ATP + H+ + dTMP -> ADP + dTDP in the cytosol. ATP:dTMP phosphotransferase (EC 2.7.4.12, 2.7.4.13, 2.7.4.9), no gene assigned.
- ATP + dTDP <-> ADP + TTP in the cytosol. ATP:dTDP phosphotransferase (EC 2.7.4.6), encoded by EMALNL_09150.
- TTP + Cytidine -> CMP + H+ + dTDP in the cytosol. dTTP:cytidine 5'-phosphotransferase (EC 2.7.1.48), encoded by EMALNL_14320 or EMALNL_02320.
- Phosphate + Deoxyuridine <-> Uracil + deoxyribose-1-phosphate in the cytosol. deoxyuridine:orthophosphate 2-deoxy-D-ribosyltransferase (EC 2.4.2.1, 2.4.2.23, 2.4.2.3), encoded by EMALNL_01195 or EMALNL_12665.
- Uracil + PRPP -> PPi + H+ + UMP in the cytosol. UMP:diphosphate phospho-alpha-D-ribosyltransferase (EC 2.4.2.9), encoded by EMALNL_03215.
- dGTP + Cytidine <-> CMP + H+ + dGDP in the cytosol. dGTP:cytidine 5'-phosphotransferase (EC 2.7.1.48), encoded by EMALNL_14320 or EMALNL_02320.
- UTP + Uridine -> UDP + H+ + UMP in the cytosol. UTP:uridine 5'-phosphotransferase (EC 2.7.1.48), encoded by EMALNL_14320 or EMALNL_02320.
- GTP + Uridine -> GDP + H+ + UMP in the cytosol. GTP:uridine 5'-phosphotransferase (EC 2.7.1.48), encoded by EMALNL_14320.
- ATP + Uridine -> ADP + H+ + UMP in the cytosol. ATP:uridine 5'-phosphotransferase (EC 2.7.1.48), encoded by EMALNL_14320.
- dATP + Cytidine <-> CMP + H+ + dADP in the cytosol. dATP:cytidine 5'-phosphotransferase (EC 2.7.1.48), encoded by EMALNL_14320 or EMALNL_02320.
- NADPH + H+ + trdox <-> NADP + trdrd in the cytosol. NADPH:oxidized-thioredoxin oxidoreductase (EC 1.6.4.5, 1.8.1.9), encoded by EMALNL_11790.
- UTP + trdrd -> H2O + dUTP + trdox in the cytosol. 2'-Deoxyuridine 5'-triphosphate:oxydized-thioredoxin 2'-oxidoreductase (EC 1.17.4.2), encoded by EMALNL_21140 or EMALNL_23880.
- H2O + CTP -> PPi + CMP + 2 H+ in the cytosol. CTP diphosphohydrolase (diphosphate-forming) (EC 3.6.1.-, 3.6.1.65, 3.6.1.8), encoded by EMALNL_11915.
- ATP + 2'-Deoxy-5-hydroxymethylcytidine-5'-diphosphate -> ADP + 2'-Deoxy-5-hydroxymethylcytidine-5'-triphosphate in the cytosol. ATP:2'-deoxy-5-hydroxymethylcytidine-5'-diphosphate phosphotransferase (EC 2.7.4.6), encoded by EMALNL_09150.
- H2O + dCMP -> Phosphate + Deoxycytidine in the cytosol. 2'-Deoxycytidine 5'-monophosphate phosphohydrolase (EC 3.1.3.-, 3.1.3.5), encoded by EMALNL_02130 or EMALNL_02135 or EMALNL_15635 or EMALNL_10375 or EMALNL_20020.
- H2O + H+ + Deoxycytidine -> NH3 + Deoxyuridine in the cytosol. Deoxycytidine aminohydrolase (EC 3.5.4.14, 3.5.4.5), encoded by EMALNL_22110.
- H2O + H+ + dCMP -> NH3 + dUMP in the cytosol. dCMP aminohydrolase (EC 3.5.4.12), encoded by EMALNL_11580.
- H2O + S-Dihydroorotate <-> H+ + N-Carbamoyl-L-aspartate in the cytosol. (S)-Dihydroorotate amidohydrolase (EC 3.5.2.3), encoded by EMALNL_14585.
- H2O + 2',3'-Cyclic CMP -> H+ + 3'-CMP in the cytosol. 2',3'-Cyclic CMP 3'-nucleotidohydrolase (EC 3.1.4.16), encoded by EMALNL_15635.
- H2O + CMP -> Phosphate + Cytidine in the cytosol. Cytidine-5'-monophosphate phosphohydrolase (EC 3.1.3.5, 3.1.3.91), encoded by EMALNL_02130 or EMALNL_02135 or EMALNL_15635 or EMALNL_10375 or EMALNL_20020.
- GTP + Cytidine -> GDP + CMP + H+ in the cytosol. GTP:cytidine 5'-phosphotransferase (EC 2.7.1.-, 2.7.1.48), encoded by EMALNL_14320.
- ATP + Cytidine -> ADP + CMP + H+ in the cytosol. ATP:cytidine 5'-phosphotransferase (EC 2.7.1.-, 2.7.1.213, 2.7.1.48), encoded by EMALNL_14320.
- UTP + Cytidine -> UDP + CMP + H+ in the cytosol. UTP:cytidine 5'-phosphotransferase (EC 2.7.1.48), encoded by EMALNL_14320.
- H2O + H+ + Cytidine -> NH3 + Uridine in the cytosol. Cytidine aminohydrolase (EC 3.5.4.5), encoded by EMALNL_22110.
- H2O + 2',3'-Cyclic UMP -> H+ + 3'-UMP in the cytosol. 2',3'-Cyclic UMP 3'-nucleotidohydrolase (EC 3.1.4.16), encoded by EMALNL_15635.
- H2O + 2 ATP + L-Glutamine + H2CO3 -> 2 ADP + Phosphate + L-Glutamate + 2 H+ + Carbamoylphosphate in the cytosol. hydrogen-carbonate:L-glutamine amido-ligase (ADP-forming, carbamate-phosphorylating) (EC 6.3.5.5), encoded by (EMALNL_08840 or EMALNL_19935) and EMALNL_19940.
- L-Aspartate + Carbamoylphosphate -> Phosphate + H+ + N-Carbamoyl-L-aspartate in the cytosol. Carbamoyl-phosphate:L-aspartate carbamoyltransferase (EC 2.1.3.2), encoded by EMALNL_18495 or EMALNL_18500.
- NAD + S-Dihydroorotate <-> NADH + H+ + Orotate in the cytosol. (S)-dihydroorotate:NAD+ oxidoreductase (EC 1.3.1.14, 1.3.3.2), encoded by EMALNL_17750 or EMALNL_17745.
- PRPP + Orotate -> PPi + H+ + Orotidylic acid in the cytosol. Orotidine-5'-phosphate:diphosphate phospho-alpha-D-ribosyl-transferase (EC 2.4.2.10), encoded by EMALNL_08125.
- H+ + Orotidylic acid -> CO2 + UMP in the cytosol. orotidine-5'-phosphate carboxy-lyase (UMP-forming) (EC 4.1.1.23), encoded by EMALNL_11400.
- ATP + UDP <-> ADP + UTP in the cytosol. ATP:UDP phosphotransferase (EC 2.7.4.6), encoded by EMALNL_09150.
- H2O + UTP -> PPi + 2 H+ + UMP in the cytosol. Uridine triphosphate pyrophosphohydrolase (EC 3.6.1.19, 3.6.1.8), encoded by EMALNL_11915.
- H2O + ATP + L-Glutamine + UTP -> ADP + Phosphate + L-Glutamate + CTP + 2 H+ in the cytosol. UTP:L-glutamine amido-ligase (ADP-forming) (EC 6.3.4.2), encoded by EMALNL_19665.
- ATP + NH3 + UTP -> ADP + Phosphate + CTP + 2 H+ in the cytosol. UTP:ammonia ligase(ADP-forming) (EC 6.3.4.2), encoded by EMALNL_19665.